Fluorobenzoate degradation in Klebsiella pneumoniae KCTC 2242
Subsystem of Path2Models BMID000000142801, a genome-scale metabolic model of Klebsiella pneumoniae KCTC 2242. It holds 13 reactions and 7 genes.
The model assigns no subsystems; reactions are grouped by the KEGG pathway of their KEGG reaction, so a group may be only a fragment of its pathway. Arrows are two-way because the pipeline did not curate directions.

- H2O + 5-Fluoromuconolactone <=> 2 H(+) + maleylacetate + fluoride in the intracellular. 5-fluoromuconolactone lactonohydrolase (EC 3.1.1.45), encoded by KPN2242_24630.
- H2O + 4-Fluoromuconolactone <=> 2 H(+) + maleylacetate + fluoride in the intracellular. 4-fluoromuconolactone lactonohydrolase (EC 3.1.1.45), encoded by KPN2242_24630.
- 2 H(+) + 2-fluoromuconate <=> dioxygen + 3-fluorocatechol in the intracellular. 3-fluorocatechol:oxygen 1,2-oxidoreductase (EC 1.13.11.1), encoded by KPN2242_12285.
- H(+) + NAD(+) + 3-Fluorocyclohexadiene-cis,cis-1,2-diol-1-carboxylate <=> H(+) + NADH(2-) + CO(2) + 3-fluorocatechol in the intracellular. 3-fluorocyclohexadiene-cis,cis-1,2-diol-1-carboxylate:NAD+oxidoreductase (decarboxylating) (EC 1.3.1.25), encoded by KPN2242_12265.
- H(+) + NAD(+) + 4-Fluorocyclohexadiene-cis,cis-1,2-diol-1-carboxylate <=> H(+) + NADH(2-) + CO(2) + 4-Fluorocatechol in the intracellular. 4-fluorocyclohexadiene-cis,cis-1,2-diol-1-carboxylate:NAD+oxidoreductase (decarboxylating) (EC 1.3.1.25), encoded by KPN2242_12265.
- H(+) + NAD(+) + 5-Fluorocyclohexadiene-cis,cis-1,2-diol-1-carboxylate <=> H(+) + NADH(2-) + CO(2) + 4-Fluorocatechol in the intracellular. 5-Fluorocyclohexadiene-cis,cis-1,2-diol-1-carboxylate:NAD+oxidoreductase (decarboxylating) (EC 1.3.1.25), encoded by KPN2242_12265.
- 2 H(+) + 3-Fluoro-cis,cis-muconate <=> dioxygen + 4-Fluorocatechol in the intracellular. 4-fluorocatechol:oxygen 1,2-oxidoreductase (EC 1.13.11.1), encoded by KPN2242_12285.
- H(+) + NADH(2-) + dioxygen + 3-fluorobenzoate <=> NAD(+) + 5-Fluorocyclohexadiene-cis,cis-1,2-diol-1-carboxylate in the intracellular. 3-fluorobenzoate,NADH:oxygen oxidoreductase (1,2-hydroxylating) (EC 1.14.12.10), encoded by KPN2242_12270 or KPN2242_12275 or KPN2242_12280.
- H(+) + NADH(2-) + dioxygen + 4-fluorobenzoate <=> NAD(+) + 4-Fluorocyclohexadiene-cis,cis-1,2-diol-1-carboxylate in the intracellular. 4-fluorobenzoate,NADH:oxygen oxidoreductase (1,2-hydroxylating) (EC 1.14.12.10), encoded by KPN2242_12270 or KPN2242_12275 or KPN2242_12280.
- H(+) + NADH(2-) + dioxygen + 2-fluorobenzoate <=> NAD(+) + 2-Fluorocyclohexadiene-cis,cis-1,2-diol-1-carboxylate in the intracellular. 2-fluorobenzoate,NADH:oxygen oxidoreductase (1,2-hydroxylating) (EC 1.14.12.10), encoded by KPN2242_12270 or KPN2242_12275 or KPN2242_12280.
- H(+) + NADH(2-) + dioxygen + 2-fluorobenzoate <=> NAD(+) + 6-Fluorocyclohexadiene-cis,cis-1,2-diol-1-carboxylate in the intracellular. 2-fluorobenzoate,NADH:oxygen oxidoreductase (1,2-hydroxylating) (EC 1.14.12.10), encoded by KPN2242_12270 or KPN2242_12275 or KPN2242_12280.
- H(+) + NADH(2-) + dioxygen + 3-fluorobenzoate <=> NAD(+) + 3-Fluorocyclohexadiene-cis,cis-1,2-diol-1-carboxylate in the intracellular. 3-fluorobenzoate,NADH:oxygen oxidoreductase (1,2-hydroxylating) (EC 1.14.12.10), encoded by KPN2242_12270 or KPN2242_12275 or KPN2242_12280.
- H(+) + 3-Fluoro-cis,cis-muconate <=> 4-Fluoromuconolactone in the intracellular. 4-fluoromuconolactone lyase (decyclizing) (EC 5.5.1.1), encoded by KPN2242_12295.